One subsystem of 999898.0 (lanl/friendlyNets), a genome-scale metabolic model of Peptococcaceae bacterium CEB3: 14 reactions and 15 genes.
The model file names no subsystems; reactions are grouped by the subsystem or pathway that their identifiers have in BiGG, VMH, KEGG or MetaCyc, so a group may be only a fragment of its pathway.

1. N-acetylmuramate 6-phosphate hydro-lyase (N-acetyl-D-glucosamine 6-phosphate forming), EC 4.2.1.126
   MurNAc 6-phosphate + H2O ⇌ H+ + D-Lactate + N-Acetyl-D-glucosamine 6-phosphate  (cytosol)
   Genes: WP_047831981.1 or WP_047828217.1

2. N-Acetyl-D-glucosamine-6-phosphate amidohydrolase, EC 3.5.1.25
   N-Acetyl-D-glucosamine 6-phosphate + H2O ⇌ Acetate + D-Glucosamine phosphate  (cytosol)
   Genes: WP_047829056.1

3. D-glucosamine-6-phosphate aminohydrolase (ketol isomerizing), EC 3.5.99.6
   H2O + D-Glucosamine phosphate → NH3 + D-fructose-6-phosphate  (cytosol)
   Genes: WP_047829055.1

4. D-Glucosamine 1-phosphate 1,6-phosphomutase, EC 5.4.2.10
   D-Glucosamine1-phosphate ⇌ D-Glucosamine phosphate  (cytosol)
   Genes: WP_047829866.1 or WP_047831745.1

5. UDP-N-acetylmuramate:NADP+ oxidoreductase, EC 1.1.1.158, 1.3.1.98
   NADP + UDP-MurNAc ⇌ UDP-N-acetylglucosamine enolpyruvate + NADPH + H+  (cytosol)
   Genes: WP_084719921.1

6. chitobiose N-acetylglucosaminohydrolase, EC 3.2.1.52
   Chitobiose + H2O → 2 N-Acetyl-D-glucosamine  (cytosol)
   Genes: WP_047831736.1

7. Acetyl-CoA:D-glucosamine-1-phosphate N-acetyltransferase, EC 2.3.1.157
   D-Glucosamine1-phosphate + Acetyl-CoA → N-Acetyl-D-glucosamine1-phosphate + CoA + H+  (cytosol)
   Genes: WP_047828650.1 and WP_047828650.1

8. UTP:N-acetyl-alpha-D-glucosamine-1-phosphate uridylyltransferase, EC 2.7.7.23
   UTP + N-Acetyl-D-glucosamine1-phosphate → PPi + UDP-N-acetylglucosamine  (cytosol)
   Genes: WP_047828650.1 and WP_047828650.1

9. UDP-N-acetyl-D-glucosamine 2-epimerase, EC 3.2.1.183, 5.1.3.14
   H2O + UDP-N-acetylglucosamine → N-Acetyl-D-mannosamine + UDP  (cytosol)
   Genes: WP_047827815.1 or WP_047831124.1

10. phosphoenolpyruvate:N-acetyl-D-mannosamine C-(1-carboxyvinyl)transferase (phosphate-hydrolysing, 2-carboxy-2-oxoethyl-forming), EC 2.5.1.56, 4.1.3.19
   H2O + Phosphoenolpyruvate + N-Acetyl-D-mannosamine → Neu5Ac + Phosphate  (cytosol)
   Genes: WP_152680839.1

11. UDP-N-acetyl-D-glucosamine 2-epimerase, EC 5.1.3.14
   UDP-N-acetylglucosamine ⇌ UDP-N-acetyl-D-mannosamine  (cytosol)
   Genes: WP_047827815.1 or WP_047831124.1

12. Phosphoenolpyruvate:UDP-N-acetyl-D-glucosamine 1-carboxyvinyl-transferase, EC 2.5.1.7
   UDP-N-acetylglucosamine + Phosphoenolpyruvate → Phosphate + UDP-N-acetylglucosamine enolpyruvate  (cytosol)
   Genes: WP_047830262.1 or WP_047831131.1

13. UDP-N-acetyl-D-glucosamine:NAD+ 6-oxidoreductase, EC 1.1.1.136
   H2O + 2 NAD + UDP-N-acetylglucosamine ⇌ UDP-N-acetyl-D-glucosaminouronate + 2 NADH + 3 H+  (cytosol)
   Genes: WP_047831210.1

14. UDP-N-acetyl-D-glucosamine 4-epimerase, EC 5.1.3.2, 5.1.3.7
   UDP-N-acetylglucosamine → UDP-N-acetyl-D-galactosamine  (cytosol)

Genes: WP_047827815.1, WP_047831124.1, WP_047829056.1, WP_047831981.1, WP_047828217.1, WP_152680839.1, WP_047829055.1, WP_084719921.1, WP_047830262.1, WP_047831131.1, WP_047831736.1, WP_047831210.1, WP_047828650.1, WP_047829866.1, WP_047831745.1

Subsystem: Amino sugar and nucleotide sugar metabolism